EMBL GEMs Cellulosimicrobium cellulans PSBB019: TCA cycle
Organism: Cellulosimicrobium cellulans PSBB019
3 reactions and 5 genes.
The model file names no subsystems; reactions are grouped by the subsystem or pathway that their identifiers have in BiGG, VMH, KEGG or MetaCyc, so a group may be only a fragment of its pathway.

1. Pyruvate carboxylase, EC 6.4.1.1
   ATP + Bicarbonate + Pyruvate → ADP + H+ + Oxaloacetate + Phosphate  (cytosol)
   Genes: WP_087471900.1 or WP_087472955.1

2. Pyruvate dehydrogenase (dihydrolipoamide dehydrogenase) reversible, EC 1.8.1.4
   NAD+ + Dihydrolipoamide → H+ + NADH + Lipoamide  (cytosol)
   Genes: WP_087469383.1 or (WP_087471570.1 and WP_087471633.1)

3. Oxoglutarate dehydrogenase (lipoamide), EC 1.2.4.2
   2-Oxoglutarate + H+ + Lipoamide ⇌ CO2 + S Succinyldihydrolipoamide  (cytosol)